One subsystem of nies144 (asaldivar93/haematococcus_lacustris), a genome-scale metabolic model of an organism or community that the file does not name: 12 reactions and 4 genes.

- ATP + L-Glutamate + Ammonium → ADP + L-Glutamine + H+ + Phosphate in the cytoplasm. glutamate---ammonia ligase, cytosol, encoded by GFH11855.1.
- ATP + L-Glutamine + tRNA(Gln) → AMP + L-Glutaminyl-tRNA(Gln) + Diphosphate in the cytoplasm. glutamine---tRNA ligase, encoded by GFH28877.1.
- L-Glutamine + H2O → L-Glutamate + Ammonium in the chloroplast. glutaminase (EC 1.4.1.13, 1.4.7.1, 3.5.1.2), no gene assigned. Rhea 15889; MetaNetX MNXR100030.
- L-Glutamate + H+ → 4-Aminobutanoate + CO2 in the chloroplast. arginine decarboxylase, chloroplast (EC 4.1.1.15), no gene assigned. Rhea 17785; MetaNetX MNXR95942.
- Oxidized glutathione + H+ + NADH → 2 Reduced glutathione + NAD+ in the cytoplasm. glutathione-disulfide reductase (EC 1.8.1.7), encoded by GFH08900.1 or GFH26501.1. MetaNetX MNXR100097.
- Oxidized glutathione + H+ + NADPH → 2 Reduced glutathione + NADP+ in the cytoplasm. glutathione-disulfide reductase (NADP), encoded by GFH08900.1 or GFH26501.1.
- Oxidized glutathione + H+ + NADPH → 2 Reduced glutathione + NADP+ in the chloroplast. glutathione-disulfide reductase (NADP), chloroplast (EC 1.8.1.7), encoded by GFH08900.1 or GFH26501.1.
- Oxidized glutathione + H+ + NADPH → 2 Reduced glutathione + NADP+ in the mitochondrion. glutathione-disulfide reductase (NADP), mitochondria, encoded by GFH08900.1 or GFH26501.1.
- Oxidized glutathione + H+ + NADH → 2 Reduced glutathione + NAD+ in the chloroplast. glutathione-disulfide reductase, chloroplast (EC 1.8.1.7), encoded by GFH08900.1 or GFH26501.1. MetaNetX MNXR100097.
- Oxidized glutathione + H+ + NADH → 2 Reduced glutathione + NAD+ in the mitochondrion. glutathione-disulfide reductase, mitochondria (EC 1.8.1.7), encoded by GFH08900.1 or GFH26501.1. MetaNetX MNXR100097.
- 2-Oxoglutarate + 2 Reduced ferredoxin + L-Glutamine + 2 H+ → 2 Oxidized ferredoxin + 2 L-Glutamate in the chloroplast. glutamate synthase (ferrodoxin dependent) (EC 1.4.7.1), no gene assigned.
- ATP + L-Glutamate + tRNA(Glu) → AMP + L-Glutamyl-tRNA(Glu) + Diphosphate in the cytoplasm. glutamate---tRNA ligase, encoded by GFH28877.1.

Subsystem: G_Glutamate metabolism